microbacterium_CSC_031_model annotated_curated (pnnl-predictive-phenomics/concerto): Valine, leucine and isoleucine degradation
Organism: an organism or community that the file does not name
11 reactions.
The model file names no subsystems; reactions are grouped by the subsystem or pathway that their identifiers have in BiGG, VMH, KEGG or MetaCyc, so a group may be only a fragment of its pathway.

1. 3-hydroxyacyl-CoA dehydratase (3-hydroxyisobutyryl-CoA) (mitochondria), EC 4.2.1.17
   2-Methylprop-2-enoyl-CoA [C_c] + H2O [cytosol] -> (S)-3-Hydroxyisobutyryl-CoA [C_c]

2. Methylcrotonoyl-CoA carboxylase, EC 6.4.1.4
   3-Methylbut-2-enoyl-CoA [C_c] + ATP [C_c] + Bicarbonate [cytosol] -> 3-Methylglutaconyl-CoA [C_c] + ADP [C_c] + H+ [cytosol] + Phosphate [C_c]

3. Methylglutaconyl-CoA hydratase, EC 4.2.1.18
   3-Methylglutaconyl-CoA [C_c] + H2O [cytosol] <-> Hydroxymethylglutaryl CoA [C_c]

4. R_MCTC_1
   3-Methylbut-2-enoyl-CoA [C_c] + ATP [C_c] + Bicarbonate [cytosol] -> 3-Methylglutaconyl-CoA [C_c] + ADP [C_c] + H+ [cytosol] + Phosphate [C_c]

5. 2-oxoisovalerate dehydrogenase (acylating; 4-methyl-2-oxopentaoate), EC 1.2.1, 1.2.1.25
   4-Methyl-2-oxopentanoate + CoA + NAD+ <-> CO2 + Isovaleryl-CoA + NADH  (C_c)

6. 2-oxoisovalerate dehydrogenase (acylating; 3-methyl-2-oxobutanoate), EC 1.2.1.25
   3-Methyl-2-oxobutanoate + CoA + NAD+ -> CO2 + Isobutyryl-CoA + NADH  (C_c)

7. 2-oxoisovalerate dehydrogenase (acylating; 3-methyl-2-oxopentanoate), EC 1.2.1, 1.2.1.25
   (S)-3-Methyl-2-oxopentanoate + CoA + NAD+ -> 2-Methylbutanoyl-CoA + CO2 + NADH  (C_c)

8. 2-oxoisovalerate dehydrogenase (acylating; 3-methyl-2-oxopentanoate), EC 1.3.99.3
   2-Methylbutanoyl-CoA + FAD -> Trans-2-Methylbut-2-enoyl-CoA + FADH2  (C_c)

9. 2 Methylprop 2 enoyl CoA  2 Methylbut 2 enoyl CoA, EC 4.2.1.17
   Trans-2-Methylbut-2-enoyl-CoA [C_c] + H2O [cytosol] -> (S)-3-Hydroxy-2-methylbutyryl-CoA [C_c]

10. 3 hydroxyacyl CoA dehydrogenase  2 Methylacetoacetyl CoA, EC 1.1.1.178, 1.1.1.35
   (S)-3-Hydroxy-2-methylbutyryl-CoA [C_c] + NAD+ [C_c] <-> 2-Methyl-3-acetoacetyl-CoA [C_c] + H+ [cytosol] + NADH [C_c]

11. 2-Methylacetyl-CoA thiolase, EC 2.3.1.16, 2.3.1.9
   2-Methyl-3-acetoacetyl-CoA + CoA -> Acetyl-CoA + Propanoyl-CoA  (C_c)